One subsystem of AGORA2 Lachnospiraceae bacterium 3 1 57FAA CT1, a genome-scale metabolic model of Lachnospiraceae bacterium 3 1 57FAA CT1, version 2.01: 11 reactions and 11 genes.
Reactions are grouped by the subsystem they have in other AGORA2 strains.

1. 3-deoxy-D-arabino-heptulosonate 7-phosphate synthetase, EC 4.1.2.15
   D-Erythrose 4-phosphate + H2O + Phosphoenolpyruvate => 2-Dehydro-3-deoxy-D-arabino-heptonate 7-phosphate + phosphate  (cytoplasm)
   Genes: HMPREF0994_RS00760 and unknown gene and HMPREF0994_RS28355
   MetaNetX MNXR1486

2. 3-dehydroquinate synthase, EC 4.2.3.4
   2-Dehydro-3-deoxy-D-arabino-heptonate 7-phosphate => 3-Dehydroquinate + phosphate  (cytoplasm)
   Genes: HMPREF0994_RS01235
   MetaNetX MNXR1594

3. 3-dehydroquinate dehydratase, irreversible, EC 4.2.1.10
   3-Dehydroquinate => 3-Dehydroshikimate + H2O  (cytoplasm)
   Genes: HMPREF0994_RS34560
   MetaNetX MNXR55233

4. shikimate dehydrogenase, EC 1.1.1.25
   3-Dehydroshikimate + H+ + NADPH <=> NADP+ + Shikimate  (cytoplasm)
   MetaNetX MNXR55917

5. shikimate kinase, EC 2.7.1.71
   ATP + Shikimate => ADP + H+ + Shikimate 5-phosphate  (cytoplasm)
   Genes: HMPREF0994_RS09625
   MetaNetX MNXR4842

6. 3-phosphoshikimate 1-carboxyvinyltransferase, EC 2.5.1.19
   Phosphoenolpyruvate + Shikimate 5-phosphate <=> 5-O-(1-Carboxyvinyl)-3-phosphoshikimate + phosphate  (cytoplasm)
   Genes: HMPREF0994_RS00540
   MetaNetX MNXR4464

7. chorismate synthase, EC 4.2.3.5
   5-O-(1-Carboxyvinyl)-3-phosphoshikimate => chorismate + phosphate  (cytoplasm)
   Genes: HMPREF0994_RS03130
   MetaNetX MNXR1160

8. 4-hydroxy-2-oxopentanoate aldolase, EC 4.1.3.39
   4-Hydroxy-2-oxopentanoate => Acetaldehyde + Pyruvate  (cytoplasm)
   Genes: HMPREF0994_RS14230
   MetaNetX MNXR2997

9. L-arogenate:2-oxoglutarate aminotransferase, EC 2.6.1.57
   L-Arogenate + Oxaloacetate <=> L-aspartate + Prephenate  (cytoplasm)
   Genes: HMPREF0994_RS15155
   MetaNetX MNXR8691

10. prephenate dehydratase, EC 4.2.1.51
   H+ + Prephenate => CO2 + H2O + keto-phenylpyruvate  (cytoplasm)
   Genes: HMPREF0994_RS05595
   MetaNetX MNXR4404

11. Phenylalanine Transaminase, EC 2.6.1.1, 2.6.1.42, 2.6.1.5, 2.6.1.57, 2.6.1.58, 2.6.1.9
   2-Oxoglutarate + L-phenylalanine <=> L-glutamate + keto-phenylpyruvate  (cytoplasm)
   Genes: HMPREF0994_RS15155 or (HMPREF0994_RS12485 and unknown gene)
   Rhea 25155; KEGG R00694; MetaNetX MNXR102631

Genes: HMPREF0994_RS03130, HMPREF0994_RS00760, HMPREF0994_RS28355, HMPREF0994_RS01235, HMPREF0994_RS34560, HMPREF0994_RS14230, HMPREF0994_RS15155, HMPREF0994_RS12485, HMPREF0994_RS05595, HMPREF0994_RS00540, HMPREF0994_RS09625

Subsystem: Phenylalanine metabolism